One subsystem of KBase model GCF_000218875.1, a genome-scale metabolic model of Zymomonas mobilis subsp. pomaceae ATCC 29192: 4 reactions and 5 genes.
The model file names no subsystems; reactions are grouped by the subsystem or pathway that their identifiers have in BiGG, VMH, KEGG or MetaCyc, so a group may be only a fragment of its pathway.

1. hydrogenase (ubiquinone-8: 2 protons), EC 1.18.99.1
   2 H+ [cytosol] + H2 [cytosol] + Ubiquinone-8 [cytosol] <-> 2 H+ [extracellular space] + Ubiquinol-8 [cytosol]
   Genes: ZYMOP_RS08015

2. quinone reductase, EC 1.6.5.2, 1.6.5.3
   NADH + H+ + 2-Demethylmenaquinone 8 -> NAD + 2-Demethylmenaquinol 8  (cytosol)
   Genes: ZYMOP_RS00930

3. NADH dehydrogenase (menaquinone-8 & 0 protons), EC 1.6.5.3
   NADH + H+ + Menaquinone 8 -> NAD + Menaquinol 8  (cytosol)
   Genes: ZYMOP_RS00930

4. cytochrome oxidase bd (menaquinol-8: 2 protons)
   0.5 O2 [cytosol] + 2 H+ [cytosol] + Menaquinol 8 [cytosol] -> H2O [cytosol] + 2 H+ [extracellular space] + Menaquinone 8 [cytosol]
   Genes: ZYMOP_RS01625 or ZYMOP_RS08015 or ZYMOP_RS01630 or ZYMOP_RS08010

Genes: ZYMOP_RS08015, ZYMOP_RS00930, ZYMOP_RS01625, ZYMOP_RS01630, ZYMOP_RS08010

Subsystem: Oxidative Phosphorylation